BiGGr 562_15111: Reactions with no subsystem (part 1 of 5)
Organism: Escherichia coli (genome 562.15111)
581 reactions and 257 genes.

1. Glycogen synthase (ADPGlc) (__Ecoli_panGEMs__GLCS1)
   ADP alpha-D-glucoside(2-) -> ADP(3-) + Glycogen + hydron  (cytosol)
   Genes: MPCEIHND_01444

2. Glycogen phosphorylase (__Ecoli_panGEMs__GLCP)
   Glycogen + hydrogenphosphate -> D-glucopyranose 1-phosphate(2-)  (cytosol)
   Genes: MPCEIHND_01443 or MPCEIHND_01433

3. Maltodextrin phosphorylase (maltoheptaose) (__Ecoli_panGEMs__MLTP3)
   Maltoheptaose + hydrogenphosphate <-> D-glucopyranose 1-phosphate(2-) + Maltohexaose  (cytosol)
   Genes: MPCEIHND_01433

4. Maltodextrin phosphorylase (maltohexaose) (__Ecoli_panGEMs__MLTP2)
   Maltohexaose + hydrogenphosphate <-> D-glucopyranose 1-phosphate(2-) + Maltopentaose  (cytosol)
   Genes: MPCEIHND_01433

5. Maltodextrin glucosidase (maltopentaose) (__Ecoli_panGEMs__MLTG3)
   water + Maltopentaose -> D-glucopyranose + Maltotetraose  (cytosol)
   Genes: MPCEIHND_02763

6. Maltodextrin glucosidase (maltotetraose) (__Ecoli_panGEMs__MLTG2)
   water + Maltotetraose -> D-glucopyranose + Maltotriose  (cytosol)
   Genes: MPCEIHND_02763

7. Maltodextrin glucosidase (maltotriose) (__Ecoli_panGEMs__MLTG1)
   water + Maltotriose -> D-glucopyranose + maltose  (cytosol)
   Genes: MPCEIHND_02763

8. Amylomaltase (maltopentaose) (__Ecoli_panGEMs__AMALT3)
   maltose + Maltopentaose -> D-glucopyranose + Maltohexaose  (cytosol)
   Genes: MPCEIHND_01432

9. Maltodextrin glucosidase (maltohexaose) (__Ecoli_panGEMs__MLTG4)
   water + Maltohexaose -> D-glucopyranose + Maltopentaose  (cytosol)
   Genes: MPCEIHND_02763

10. Maltodextrin phosphorylase (maltopentaose) (__Ecoli_panGEMs__MLTP1)
   Maltopentaose + hydrogenphosphate <-> D-glucopyranose 1-phosphate(2-) + Maltotetraose  (cytosol)
   Genes: MPCEIHND_01433

11. Amylomaltase (maltotetraose) (__Ecoli_panGEMs__AMALT2)
   maltose + Maltotetraose -> D-glucopyranose + Maltopentaose  (cytosol)
   Genes: MPCEIHND_01432

12. Amylomaltase (maltohexaose) (__Ecoli_panGEMs__AMALT4)
   maltose + Maltohexaose -> D-glucopyranose + Maltoheptaose  (cytosol)
   Genes: MPCEIHND_01432

13. Maltodextrin glucosidase (maltoheptaose) (__Ecoli_panGEMs__MLTG5)
   water + Maltoheptaose -> D-glucopyranose + Maltohexaose  (cytosol)
   Genes: MPCEIHND_02763

14. Amylomaltase (maltotriose) (__Ecoli_panGEMs__AMALT1)
   maltose + Maltotriose -> D-glucopyranose + Maltotetraose  (cytosol)
   Genes: MPCEIHND_01432

15. 1,4-alpha-glucan branching enzyme (glycogen -> bglycogen) (__Ecoli_panGEMs__GLBRAN2)
   Glycogen -> Branching glycogen  (cytosol)
   Genes: MPCEIHND_01447

16. Glycogen phosphorylase (__Ecoli_panGEMs__GLCP2)
   Branching glycogen + hydrogenphosphate -> D-glucopyranose 1-phosphate(2-)  (cytosol)
   Genes: MPCEIHND_01433 or MPCEIHND_01443

17. 1,4-alpha-glucan branching enzyme (glycogen -> bglycogen) (__Ecoli_panGEMs__GLBRAN2:2)
   Branching glycogen -> Glycogen  (cytosol)
   Genes: MPCEIHND_01446

18. Biomass reaction (__Ecoli_panGEMs__BIOMASS_Ec_iML1515_WT_75p37M)
   0.000223 (6R)-10-formyltetrahydrofolate(2-) [cytosol] + 0.000223 2-demethylmenaquinol-8 [cytosol] + 2.5e-05 di-mu-sulfido-diiron(2+) [cytosol] + 0.000248 tetra-mu3-sulfido-tetrairon(2+) [cytosol] + 0.000223 5-Methyltetrahydrofolate [cytosol] + 0.000279 acetyl-CoA(4-) [cytosol] + 0.000223 cobamamide [cytosol] + 0.499149 L-alanine [cytosol] + 0.000223 (S)-S-adenosyl-L-methionine [cytosol] + 0.28742 L-argininium(1+) [cytosol] + 0.234232 L-asparagine [cytosol] + 0.234232 L-aspartate(1-) [cytosol] + 75.5522 ATP(4-) [cytosol] + 2e-06 biotinate [cytosol] + 0.004952 calcium(2+) [cytosol] + 0.000223 chorismate(2-) [cytosol] + 0.004952 chloride [cytosol] + 0.002944 Cardiolipin (tetrahexadecanoyl, n-C16:0) [periplasm] + 0.00229 Cardiolipin (tetrahexadec-9-enoyl, n-C16:1) [periplasm] + 0.00118 Cardiolipin (tetraoctadec-11-enoyl, n-C18:1) [periplasm] + 0.000168 coenzyme A(4-) [cytosol] + 2.4e-05 cobalt(2+) [cytosol] + 0.008151 Core oligosaccharide lipid A [extracellular space] + 0.129799 CTP(4-) [cytosol] + 0.000674 copper(2+) [cytosol] + 0.088988 L-cysteine zwitterion [cytosol] + 0.024805 dATP(4-) [cytosol] + 0.025612 dCTP(4-) [cytosol] + 0.025612 dGTP(4-) [cytosol] + 0.024805 dTTP(4-) [cytosol] + 0.000223 enterobactin [cytosol] + 0.000223 Flavin adenine dinucleotide oxidized [cytosol] + 0.006388 iron(2+) [cytosol] + 0.007428 iron(3+) [cytosol] + 0.255712 L-glutamine [cytosol] + 0.255712 L-glutamate(1-) [cytosol] + 0.595297 glycine [cytosol] + 0.154187 Glycogen [cytosol] + 0.000223 glutathionate(1-) [cytosol] + 0.209121 GTP(4-) [cytosol] + 70.0288 water [cytosol] + 0.000223 ferroheme o(2-) [cytosol] + 0.092056 L-histidine zwitterion [cytosol] + 0.282306 L-isoleucine zwitterion [cytosol] + 0.18569 potassium(1+) [cytosol] + 0.437778 L-leucine zwitterion [cytosol] + 3e-06 Lipoate (protein bound) [cytosol] + 0.333448 L-lysinium(1+) [cytosol] + 3.1e-05 malonyl-CoA(5-) [cytosol] + 0.149336 L-methionine [cytosol] + 0.008253 magnesium(2+) [cytosol] + 0.000223 (6R)-5,10-methylenetetrahydrofolate(2-) [cytosol] + 0.000658 manganese(2+) [cytosol] + 7e-06 molybdate [cytosol] + 7e-06 Molybdopterin cytosine dinucleotide [cytosol] + 7e-06 Molybdopterin guanine dinucleotide [cytosol] + 0.000223 menaquinol-8 [cytosol] + 0.001345 Two linked disacharide tripeptide murein units (uncrosslinked, middle of chain) [periplasm] + 0.000605 Two disacharide linked murein units, tripeptide crosslinked tetrapeptide (A2pm->D-ala) (middle of chain) [periplasm] + 0.005381 Two linked disacharide tetrapeptide murein units (uncrosslinked, middle of chain) [periplasm] + 0.005448 Two disacharide linked murein units, tetrapeptide corsslinked tetrapeptide (A2pm->D-ala) (middle of chain) [periplasm] + 0.000673 Three disacharide linked murein units (tetrapeptide crosslinked tetrapeptide (A2pm->D-ala) & tetrapeptide corsslinked tetrapeptide (A2pm->D-ala)) (middle of chain) [periplasm] + 0.001787 NAD(1-) [cytosol] + 4.5e-05 NADH(2-) [cytosol] + 0.000112 NADP(3-) [cytosol] + 0.000335 NADPH(4-) [cytosol] + 0.012379 ammonium [cytosol] + 0.000307 nickel(2+) [cytosol] + 0.044164 1,2-dihexadecanoyl-sn-glycero-3-phosphoethanolamine zwitterion [periplasm] + 0.03435 Phosphatidylethanolamine (dihexadec-9enoyl, n-C16:1) [periplasm] + 0.017704 Phosphatidylethanolamine (dioctadec-11-enoyl, n-C18:1) [periplasm] + 0.010599 Phosphatidylglycerol (dihexadecanoyl, n-C16:0) [periplasm] + 0.008244 Phosphatidylglycerol (dihexadec-9-enoyl, n-C16:1) [periplasm] + 0.004249 Phosphatidylglycerol (dioctadec-11-enoyl, n-C18:1) [periplasm] + 0.180021 L-phenylalanine zwitterion [cytosol] + 0.000223 ferroheme b(2-) [cytosol] + 0.214798 L-proline [cytosol] + 0.03327 1,4-butanediammonium [cytosol] + 0.000223 pyridoxal 5'-phosphate(2-) [cytosol] + 0.000223 ubiquinol-8 [cytosol] + 0.000223 riboflavin [cytosol] + 0.209684 L-serine [cytosol] + 0.000223 siroheme(8-) [cytosol] + 0.004126 sulfate [cytosol] + 0.006744 spermidine(3+) [cytosol] + 9.8e-05 succinyl-CoA(5-) [cytosol] + 0.000223 (6S)-5,6,7,8-tetrahydrofolate(2-) [cytosol] + 0.000223 thiamine(1+) diphosphate(3-) [cytosol] + 0.246506 L-threonine zwitterion [cytosol] + 0.055234 L-tryptophan zwitterion [cytosol] + 0.133993 L-tyrosine [cytosol] + 5.5e-05 ditrans,polycis-undecaprenyl diphosphate(3-) [cytosol] + 0.140101 UTP(4-) [cytosol] + 0.411184 L-valine zwitterion [cytosol] + 0.000324 zinc(2+) [cytosol] -> 75.3772 ADP(3-) [cytosol] + 75.3772 hydron [cytosol] + 75.3732 hydrogenphosphate [cytosol] + 0.749831 diphosphate(3-) [cytosol]

19. Ribonucleoside-diphosphate reductase (ADP) (__Ecoli_panGEMs__RNDR1)
   ADP(3-) + Reduced thioredoxin -> dADP(3-) + water + Oxidized thioredoxin  (cytosol)
   Genes: (MPCEIHND_00637 and MPCEIHND_00229 and MPCEIHND_00230) or (MPCEIHND_01797 and MPCEIHND_00229 and MPCEIHND_00230)

20. Thioredoxin reductase (NADPH) (__Ecoli_panGEMs__TRDR)
   hydron + NADPH(4-) + Oxidized thioredoxin -> NADP(3-) + Reduced thioredoxin  (cytosol)
   Genes: (MPCEIHND_03246 and MPCEIHND_01797) or (MPCEIHND_00637 and MPCEIHND_03246)

21. Ribonucleoside-diphosphate reductase (CDP) (__Ecoli_panGEMs__RNDR3)
   CDP(3-) + Reduced thioredoxin -> dCDP(3-) + water + Oxidized thioredoxin  (cytosol)
   Genes: (MPCEIHND_01797 and MPCEIHND_00229 and MPCEIHND_00230) or (MPCEIHND_00637 and MPCEIHND_00229 and MPCEIHND_00230)

22. Ribonucleoside-diphosphate reductase (UDP) (__Ecoli_panGEMs__RNDR4)
   Reduced thioredoxin + UDP(3-) -> dUDP(3-) + water + Oxidized thioredoxin  (cytosol)
   Genes: (MPCEIHND_01797 and MPCEIHND_00229 and MPCEIHND_00230) or (MPCEIHND_00229 and MPCEIHND_00230 and MPCEIHND_00637)

23. Phosphoadenylyl-sulfate reductase (thioredoxin) (__Ecoli_panGEMs__PAPSR)
   3'-phosphonato-5'-adenylyl sulfate(4-) + Reduced thioredoxin -> 2 hydron + adenosine 3',5'-bismonophosphate(4-) + sulfite + Oxidized thioredoxin  (cytosol)
   Genes: (MPCEIHND_00637 and MPCEIHND_00786) or (MPCEIHND_01797 and MPCEIHND_00786)

24. FMN adenylyltransferase (__Ecoli_panGEMs__FMNAT)
   ATP(4-) + FMN + hydron -> Flavin adenine dinucleotide oxidized + diphosphate(3-)  (cytosol)
   Genes: MPCEIHND_02415

25. Glutamyl-tRNA reductase (__Ecoli_panGEMs__GLUTRR)
   L-Glutamyl-tRNA(Glu) + hydron + NADPH(4-) -> (S)-4-amino-5-oxopentanoic acid + NADP(3-) + TRNA (Glu)  (cytosol)
   Genes: MPCEIHND_03590

26. Glutamyl-tRNA synthetase (__Ecoli_panGEMs__GLUTRS)
   ATP(4-) + L-glutamate(1-) + TRNA (Glu) -> adenosine 5'-monophosphate(2-) + L-Glutamyl-tRNA(Glu) + diphosphate(3-)  (cytosol)
   Genes: MPCEIHND_00456

27. glutamate dehydrogenase (NADP) (GLUDy_1)
   L-glutamate(1-) + water + NADP(3-) <-> 2-oxoglutarate(2-) + hydron + NADPH(4-) + ammonium  (cytosol)
   Genes: MPCEIHND_04188 or (MPCEIHND_01232 and MPCEIHND_01231)

28. Beta-ketoacyl-ACP synthase (__Ecoli_panGEMs__KAS14)
   Acetyl-ACP + hydron + Malonyl-[acyl-carrier protein] -> Acyl carrier protein + Acetoacetyl-ACP + carbon dioxide  (cytosol)
   Genes: MPCEIHND_00324 or MPCEIHND_03483

29. Acyl-[acyl-carrier-protein] synthetase (n-C14:0) (__Ecoli_panGEMs__AACPS1)
   Acyl carrier protein + ATP(4-) + tetradecanoate -> adenosine 5'-monophosphate(2-) + Myristoyl-ACP (n-C14:0ACP) + diphosphate(3-)  (cytosol)
   Genes: MPCEIHND_03482 and MPCEIHND_00861

30. Endotoxin Synthesis (myristoyl transferase) (__Ecoli_panGEMs__EDTXS2)
   KDO(2)-lipid IV(A) with laurate + Myristoyl-ACP (n-C14:0ACP) -> Acyl carrier protein + (Kdo)2-lipid A(6-) (E. coli)  (cytosol)
   Genes: MPCEIHND_04288

31. Malonyl-CoA-ACP transacylase (__Ecoli_panGEMs__MCOATA)
   Acyl carrier protein + malonyl-CoA(5-) <-> coenzyme A(4-) + Malonyl-[acyl-carrier protein]  (cytosol)
   Genes: MPCEIHND_03482 and MPCEIHND_03480

32. Malonyl-ACP decarboxylase (__Ecoli_panGEMs__MACPD)
   hydron + Malonyl-[acyl-carrier protein] -> Acetyl-ACP + carbon dioxide  (cytosol)
   Genes: MPCEIHND_00324

33. Acetyl-CoA ACP transacylase (__Ecoli_panGEMs__ACOATA)
   Acyl carrier protein + acetyl-CoA(4-) <-> Acetyl-ACP + coenzyme A(4-)  (cytosol)
   Genes: MPCEIHND_03482 and MPCEIHND_03479

34. Acyl-carrier protein synthase (__Ecoli_panGEMs__ACPS1)
   Apoprotein + coenzyme A(4-) -> Acyl carrier protein + hydron + adenosine 3',5'-bismonophosphate(4-)  (cytosol)
   Genes: MPCEIHND_00618 or MPCEIHND_01490

35. Acyl-[acyl-carrier-protein] synthetase  (n-C14:1) (__Ecoli_panGEMs__AACPS2)
   Acyl carrier protein + ATP(4-) + myristoleate -> adenosine 5'-monophosphate(2-) + diphosphate(3-) + Cis-tetradec-7-enoyl-[acyl-carrier protein] (n-C14:1)  (cytosol)
   Genes: MPCEIHND_03482 and MPCEIHND_00861

36. 3-oxoacyl-[acyl-carrier-protein] synthase (n-C16:1) (__Ecoli_panGEMs__3OAS161)
   hydron + Malonyl-[acyl-carrier protein] + Cis-tetradec-7-enoyl-[acyl-carrier protein] (n-C14:1) -> 3-oxo-cis-palm-9-eoyl-[acyl-carrier protein] + Acyl carrier protein + carbon dioxide  (cytosol)
   Genes: MPCEIHND_00324

37. 3-oxoacyl-[acyl-carrier-protein] reductase (n-C16:1) (__Ecoli_panGEMs__3OAR161)
   3-oxo-cis-palm-9-eoyl-[acyl-carrier protein] + hydron + NADPH(4-) -> (R)-3-hydroxy-cis-palm-9-eoyl-[acyl-carrier protein] + NADP(3-)  (cytosol)
   Genes: MPCEIHND_03481

38. 3-hydroxyacyl-[acyl-carrier-protein] dehydratase (n-C16:1) (__Ecoli_panGEMs__3HAD161)
   (R)-3-hydroxy-cis-palm-9-eoyl-[acyl-carrier protein] -> water + Trans-3-cis-9-palmitoleoyl-[acyl-carrier protein]  (cytosol)
   Genes: MPCEIHND_03312 or MPCEIHND_02564

39. Enoyl-[acyl-carrier-protein] reductase (NADH) (n-C16:1) (__Ecoli_panGEMs__EAR161x)
   hydron + NADH(2-) + Trans-3-cis-9-palmitoleoyl-[acyl-carrier protein] -> Cis-hexadec-9-enoyl-[acyl-carrier protein] (n-C16:1) + NAD(1-)  (cytosol)
   Genes: MPCEIHND_03673

40. Endotoxin Synthesis (palmitoleoyl ACP) (__Ecoli_panGEMs__EDTXS3)
   Cis-hexadec-9-enoyl-[acyl-carrier protein] (n-C16:1) + (KDO)2-lipid IVA(6-) -> Acyl carrier protein + KDO(2)-lipid IV(A) with palmitoleoyl  (cytosol)
   Genes: MPCEIHND_00434

41. Acyl-[acyl-carrier-protein] synthetase  (n-C16:0) (__Ecoli_panGEMs__AACPS3)
   Acyl carrier protein + ATP(4-) + hexadecanoate -> adenosine 5'-monophosphate(2-) + Palmitoyl-ACP (n-C16:0ACP) + diphosphate(3-)  (cytosol)
   Genes: MPCEIHND_03482 and MPCEIHND_00861

42. Glycerol-3-phosphate acyltransferase (C16:0) (__Ecoli_panGEMs__G3PAT160)
   sn-glycerol 3-phosphate(2-) + Palmitoyl-ACP (n-C16:0ACP) -> 1-palmitoyl-sn-glycerol 3-phosphate(2-) + Acyl carrier protein  (cytosol)
   Genes: MPCEIHND_03482 and MPCEIHND_02061

43. 1-hexadecanoyl-sn-glycerol 3-phosphate O-acyltransferase (n-C16:0) (__Ecoli_panGEMs__AGPAT160)
   1-palmitoyl-sn-glycerol 3-phosphate(2-) + Palmitoyl-ACP (n-C16:0ACP) -> Acyl carrier protein + 1,2-dihexadecanoyl-sn-glycerol-3-phosphate(2-)  (cytosol)
   Genes: MPCEIHND_01037

44. Acyl-[acyl-carrier-protein] synthetase  (n-C16:1) (__Ecoli_panGEMs__AACPS4)
   Acyl carrier protein + ATP(4-) + palmitoleate -> adenosine 5'-monophosphate(2-) + Cis-hexadec-9-enoyl-[acyl-carrier protein] (n-C16:1) + diphosphate(3-)  (cytosol)
   Genes: MPCEIHND_00861 and MPCEIHND_03482

45. 3-oxoacyl-[acyl-carrier-protein] synthase (n-C18:1) (__Ecoli_panGEMs__3OAS181)
   hydron + Cis-hexadec-9-enoyl-[acyl-carrier protein] (n-C16:1) + Malonyl-[acyl-carrier protein] -> 3-oxo-cis-vacc-11-enoyl-[acyl-carrier protein] + Acyl carrier protein + carbon dioxide  (cytosol)
   Genes: MPCEIHND_03483

46. 3-oxoacyl-[acyl-carrier-protein] reductase (n-C18:1) (__Ecoli_panGEMs__3OAR181)
   3-oxo-cis-vacc-11-enoyl-[acyl-carrier protein] + hydron + NADPH(4-) -> (R)-3-hydroxy-cis-vacc-11-enoyl-[acyl-carrier protein] + NADP(3-)  (cytosol)
   Genes: MPCEIHND_03481

47. 3-hydroxyacyl-[acyl-carrier-protein] dehydratase (n-C18:1) (__Ecoli_panGEMs__3HAD181)
   (R)-3-hydroxy-cis-vacc-11-enoyl-[acyl-carrier protein] -> water + Trans-3-cis-11-vacceoyl-[acyl-carrier protein]  (cytosol)
   Genes: MPCEIHND_03312 or MPCEIHND_02564

48. Enoyl-[acyl-carrier-protein] reductase (NADH) (n-C18:1) (__Ecoli_panGEMs__EAR181x)
   hydron + NADH(2-) + Trans-3-cis-11-vacceoyl-[acyl-carrier protein] -> NAD(1-) + Cis-octadec-11-enoyl-[acyl-carrier protein] (n-C18:1)  (cytosol)
   Genes: MPCEIHND_03673

49. Glycerol-3-phosphate acyltransferase (C18:1) (__Ecoli_panGEMs__G3PAT181)
   sn-glycerol 3-phosphate(2-) + Cis-octadec-11-enoyl-[acyl-carrier protein] (n-C18:1) -> 1-octadec-11-enoyl-sn-glycerol 3-phosphate + Acyl carrier protein  (cytosol)
   Genes: MPCEIHND_03482 and MPCEIHND_02061

50. 1-octadec-7-enoyl-sn-glycerol 3-phosphate O-acyltransferase (n-C18:1) (__Ecoli_panGEMs__AGPAT181)
   1-octadec-11-enoyl-sn-glycerol 3-phosphate + Cis-octadec-11-enoyl-[acyl-carrier protein] (n-C18:1) -> Acyl carrier protein + 1,2-dioctadec-11-enoyl-sn-glycerol 3-phosphate  (cytosol)
   Genes: MPCEIHND_01037

51. UDP-N-acetylglucosamine acyltransferase (__Ecoli_panGEMs__UAGAAT)
   (R)-3-Hydroxytetradecanoyl-[acyl-carrier protein] + UDP-N-acetyl-alpha-D-glucosamine(2-) <-> Acyl carrier protein + UDP-3-O-[(3R)-3-hydroxytetradecanoyl]-N-acetylglucosamine(2-)  (cytosol)
   Genes: MPCEIHND_03482 and MPCEIHND_02565

52. Acyl-[acyl-carrier-protein] synthetase  (n-C18:1) (__Ecoli_panGEMs__AACPS5)
   Acyl carrier protein + ATP(4-) + oleate -> adenosine 5'-monophosphate(2-) + Cis-octadec-11-enoyl-[acyl-carrier protein] (n-C18:1) + diphosphate(3-)  (cytosol)
   Genes: MPCEIHND_03482 and MPCEIHND_00861

53. Acyl-(acyl carrier protein):phosphate acyltransferase (C18:1) (__Ecoli_panGEMs__ACPPAT181)
   hydron + Cis-octadec-11-enoyl-[acyl-carrier protein] (n-C18:1) + hydrogenphosphate -> Acyl carrier protein + Octadecanoyl-phosphate (n-C18:1)  (cytosol)
   Genes: MPCEIHND_03482 and MPCEIHND_03478

54. Acyl-[acyl-carrier-protein] synthetase  (n-C10:0) (__Ecoli_panGEMs__AACPS8)
   Acyl carrier protein + ATP(4-) + decanoate -> adenosine 5'-monophosphate(2-) + Decanoyl-ACP (n-C10:0ACP) + diphosphate(3-)  (cytosol)
   Genes: MPCEIHND_03482 and MPCEIHND_00861

55. 3-oxoacyl-[acyl-carrier-protein] synthase (n-C12:0) (__Ecoli_panGEMs__3OAS120)
   Decanoyl-ACP (n-C10:0ACP) + hydron + Malonyl-[acyl-carrier protein] -> 3-Oxododecanoyl-[acyl-carrier protein] + Acyl carrier protein + carbon dioxide  (cytosol)
   Genes: MPCEIHND_03483 or MPCEIHND_00324

56. 3-oxoacyl-[acyl-carrier-protein] reductase (n-C12:0) (__Ecoli_panGEMs__3OAR120)
   3-Oxododecanoyl-[acyl-carrier protein] + hydron + NADPH(4-) <-> (R)-3-Hydroxydodecanoyl-[acyl-carrier protein] + NADP(3-)  (cytosol)
   Genes: MPCEIHND_03481

57. 3-hydroxyacyl-[acyl-carrier-protein] dehydratase (n-C12:0) (__Ecoli_panGEMs__3HAD120)
   (R)-3-Hydroxydodecanoyl-[acyl-carrier protein] -> water + Trans-Dodec-2-enoyl-[acyl-carrier protein]  (cytosol)
   Genes: MPCEIHND_02564 or MPCEIHND_03312

58. Enoyl-[acyl-carrier-protein] reductase (NADPH) (n-C12:0) (__Ecoli_panGEMs__EAR120y)
   hydron + NADPH(4-) + Trans-Dodec-2-enoyl-[acyl-carrier protein] -> Dodecanoyl-ACP (n-C12:0ACP) + NADP(3-)  (cytosol)
   Genes: MPCEIHND_03673

59. Endotoxin Synthesis (lauroyl transferase) (__Ecoli_panGEMs__EDTXS1)
   Dodecanoyl-ACP (n-C12:0ACP) + (KDO)2-lipid IVA(6-) -> Acyl carrier protein + KDO(2)-lipid IV(A) with laurate  (cytosol)
   Genes: MPCEIHND_03443

60. Acyl-[acyl-carrier-protein] synthetase  (n-C8:0) (__Ecoli_panGEMs__AACPS9)
   Acyl carrier protein + ATP(4-) + octanoate -> adenosine 5'-monophosphate(2-) + Octanoyl-ACP (n-C8:0ACP) + diphosphate(3-)  (cytosol)
   Genes: MPCEIHND_03482 and MPCEIHND_00861

61. 3-oxoacyl-[acyl-carrier-protein] synthase (n-C10:0) (__Ecoli_panGEMs__3OAS100)
   hydron + Malonyl-[acyl-carrier protein] + Octanoyl-ACP (n-C8:0ACP) -> 3-Oxodecanoyl-[acyl-carrier protein] + Acyl carrier protein + carbon dioxide  (cytosol)
   Genes: MPCEIHND_00324 or MPCEIHND_03483

62. 3-oxoacyl-[acyl-carrier-protein] reductase (n-C10:0) (__Ecoli_panGEMs__3OAR100)
   3-Oxodecanoyl-[acyl-carrier protein] + hydron + NADPH(4-) <-> (R)-3-Hydroxydecanoyl-[acyl-carrier protein] + NADP(3-)  (cytosol)
   Genes: MPCEIHND_03481

63. 3-hydroxyacyl-[acyl-carrier-protein] dehydratase (n-C10:0) (__Ecoli_panGEMs__3HAD100)
   (R)-3-Hydroxydecanoyl-[acyl-carrier protein] -> water + Trans-Dec-2-enoyl-[acyl-carrier protein]  (cytosol)
   Genes: MPCEIHND_03312 or MPCEIHND_02564

64. Trans-2-decenoyl-ACP isomerase (__Ecoli_panGEMs__T2DECAI)
   Trans-Dec-2-enoyl-[acyl-carrier protein] <-> Cis-dec-3-enoyl-[acyl-carrier protein] (n-C10:1)  (cytosol)
   Genes: MPCEIHND_03312

65. 3-oxoacyl-[acyl-carrier-protein] synthase (n-C12:1) (__Ecoli_panGEMs__3OAS121)
   Cis-dec-3-enoyl-[acyl-carrier protein] (n-C10:1) + hydron + Malonyl-[acyl-carrier protein] -> 3-oxo-cis-dodec-5-enoyl-[acyl-carrier protein] + Acyl carrier protein + carbon dioxide  (cytosol)
   Genes: MPCEIHND_00324

66. 3-oxoacyl-[acyl-carrier-protein] reductase (n-C12:1) (__Ecoli_panGEMs__3OAR121)
   3-oxo-cis-dodec-5-enoyl-[acyl-carrier protein] + hydron + NADPH(4-) -> (R)-3-hydroxy-cis-dodec-5-enoyl-[acyl-carrier protein] + NADP(3-)  (cytosol)
   Genes: MPCEIHND_03481

67. 3-hydroxyacyl-[acyl-carrier-protein] dehydratase (n-C12:1) (__Ecoli_panGEMs__3HAD121)
   (R)-3-hydroxy-cis-dodec-5-enoyl-[acyl-carrier protein] -> water + Trans-3-cis-5-dodecenoyl-[acyl-carrier protein]  (cytosol)
   Genes: MPCEIHND_03312 or MPCEIHND_02564

68. Enoyl-[acyl-carrier-protein] reductase (NADPH) (n-C12:1) (__Ecoli_panGEMs__EAR121y)
   hydron + NADPH(4-) + Trans-3-cis-5-dodecenoyl-[acyl-carrier protein] -> Cis-dodec-5-enoyl-[acyl-carrier protein] (n-C12:1) + NADP(3-)  (cytosol)
   Genes: MPCEIHND_03673

69. 3-oxoacyl-[acyl-carrier-protein] synthase (n-C14:1) (__Ecoli_panGEMs__3OAS141)
   Cis-dodec-5-enoyl-[acyl-carrier protein] (n-C12:1) + hydron + Malonyl-[acyl-carrier protein] -> 3-oxo-cis-myristol-7-eoyl-[acyl-carrier protein] + Acyl carrier protein + carbon dioxide  (cytosol)
   Genes: MPCEIHND_00324

70. 3-oxoacyl-[acyl-carrier-protein] reductase (n-C14:1) (__Ecoli_panGEMs__3OAR141)
   3-oxo-cis-myristol-7-eoyl-[acyl-carrier protein] + hydron + NADPH(4-) -> (R)-3-hydroxy-cis-myristol-7-eoyl-[acyl-carrier protein] + NADP(3-)  (cytosol)
   Genes: MPCEIHND_03481

71. 3-hydroxyacyl-[acyl-carrier-protein] dehydratase (n-C14:1) (__Ecoli_panGEMs__3HAD141)
   (R)-3-hydroxy-cis-myristol-7-eoyl-[acyl-carrier protein] -> water + Trans-3-cis-7-myristoleoyl-[acyl-carrier protein]  (cytosol)
   Genes: MPCEIHND_03312 or MPCEIHND_02564

72. Enoyl-[acyl-carrier-protein] reductase (NADPH) (n-C14:1) (__Ecoli_panGEMs__EAR141y)
   hydron + NADPH(4-) + Trans-3-cis-7-myristoleoyl-[acyl-carrier protein] -> NADP(3-) + Cis-tetradec-7-enoyl-[acyl-carrier protein] (n-C14:1)  (cytosol)
   Genes: MPCEIHND_03673

73. Glycerol-3-phosphate acyltransferase (C14:1) (__Ecoli_panGEMs__G3PAT141)
   sn-glycerol 3-phosphate(2-) + Cis-tetradec-7-enoyl-[acyl-carrier protein] (n-C14:1) -> 1-tetradec-7-enoyl-sn-glycerol 3-phosphate + Acyl carrier protein  (cytosol)
   Genes: MPCEIHND_03482 and MPCEIHND_02061

74. 1-tetradec-7-enoyl-sn-glycerol 3-phosphate O-acyltransferase (n-C14:1) (__Ecoli_panGEMs__AGPAT141)
   1-tetradec-7-enoyl-sn-glycerol 3-phosphate + Cis-tetradec-7-enoyl-[acyl-carrier protein] (n-C14:1) -> Acyl carrier protein + 1,2-ditetradec-7-enoyl-sn-glycerol 3-phosphate  (cytosol)
   Genes: MPCEIHND_01037

75. Acyl-[acyl-carrier-protein] synthetase  (n-C18:0) (__Ecoli_panGEMs__AACPS6)
   Acyl carrier protein + ATP(4-) + octadecanoate -> adenosine 5'-monophosphate(2-) + Octadecanoyl-ACP (n-C18:0ACP) + diphosphate(3-)  (cytosol)
   Genes: MPCEIHND_03482 and MPCEIHND_00861

76. Glycerol-3-phosphate acyltransferase (C18:0) (__Ecoli_panGEMs__G3PAT180)
   sn-glycerol 3-phosphate(2-) + Octadecanoyl-ACP (n-C18:0ACP) -> 1-stearoyl-sn-glycero-3-phosphate(2-) + Acyl carrier protein  (cytosol)
   Genes: MPCEIHND_03482 and MPCEIHND_02061

77. 1-octadecanoyl-sn-glycerol 3-phosphate O-acyltransferase (n-C18:0) (__Ecoli_panGEMs__AGPAT180)
   1-stearoyl-sn-glycero-3-phosphate(2-) + Octadecanoyl-ACP (n-C18:0ACP) -> Acyl carrier protein + 1,2-dioctadecanoyl-sn-glycerol 3-phosphate  (cytosol)
   Genes: MPCEIHND_01037

78. Acyl-[acyl-carrier-protein] synthetase  (n-C12:0) (__Ecoli_panGEMs__AACPS7)
   Acyl carrier protein + ATP(4-) + dodecanoate -> adenosine 5'-monophosphate(2-) + Dodecanoyl-ACP (n-C12:0ACP) + diphosphate(3-)  (cytosol)
   Genes: MPCEIHND_03482 and MPCEIHND_00861

79. 1-tetradecanoyl-sn-glycerol 3-phosphate O-acyltransferase (n-C12:0) (__Ecoli_panGEMs__AGPAT120)
   1-lauroyl-sn-glycerol 3-phosphate(2-) + Dodecanoyl-ACP (n-C12:0ACP) -> Acyl carrier protein + 1,2-didodecanoyl-sn-glycerol 3-phosphate  (cytosol)
   Genes: MPCEIHND_01037

80. Phosphatidate phosphatase (n-C12:0) (__Ecoli_panGEMs__PAPA120)
   water + 1,2-didodecanoyl-sn-glycerol 3-phosphate -> 1,2-dilauroyl-sn-glycerol + hydrogenphosphate  (cytosol)
   Genes: MPCEIHND_03662

81. Diacylglycerol kinase (n-C12:0) (__Ecoli_panGEMs__DAGK120)
   1,2-dilauroyl-sn-glycerol + ATP(4-) -> ADP(3-) + hydron + 1,2-didodecanoyl-sn-glycerol 3-phosphate  (cytosol)
   Genes: MPCEIHND_02062

82. CDP-diacylglycerol synthetase (n-C12:0) (__Ecoli_panGEMs__DASYN120)
   CTP(4-) + hydron + 1,2-didodecanoyl-sn-glycerol 3-phosphate -> CDP-1,2-didodecanoylglycerol + diphosphate(3-)  (cytosol)
   Genes: MPCEIHND_03763

83. Phosphatidylglycerol synthase (n-C12:0) (__Ecoli_panGEMs__PGSA120)
   CDP-1,2-didodecanoylglycerol + sn-glycerol 3-phosphate(2-) -> cytidine 5'-monophosphate(2-) + hydron + Phosphatidylglycerophosphate (didodecanoyl, n-C12:0)  (cytosol)
   Genes: MPCEIHND_04400

84. Phosphatidylglycerol phosphate phosphatase (n-C14:0) (__Ecoli_panGEMs__PGPP120)
   water + Phosphatidylglycerophosphate (didodecanoyl, n-C12:0) -> Phosphatidylglycerol (didodecanoyl, n-C12:0) + hydrogenphosphate  (cytosol)
   Genes: MPCEIHND_02778 or MPCEIHND_03662

85. Lysophospholipase L2 (acyltransferase, 2-acyl-glycerophosphoglycerol, n-C12:0) (__Ecoli_panGEMs__LPLIPAL2ATG120)
   2-Acyl-sn-glycero-3-phosphoglycerol (n-C12:0) + Phosphatidylglycerol (didodecanoyl, n-C12:0) -> Acyl phosphatidylglycerol (n-C12:0) + sn-glycero-3-phosphoglycerol(1-)  (cytosol)
   Genes: MPCEIHND_01841

86. Lysophospholipase L2 (acyltransferase, 2-acyl-glycerophosphoethanolamine, n-C12:0) (__Ecoli_panGEMs__LPLIPAL2ATE120)
   2-Acyl-sn-glycero-3-phosphoethanolamine (n-C12:0) + Phosphatidylglycerol (didodecanoyl, n-C12:0) -> Acyl phosphatidylglycerol (n-C12:0) + glycerophosphatidylethanolamine  (cytosol)
   Genes: MPCEIHND_01841

87. FAD reductase (__Ecoli_panGEMs__FADRx)
   Flavin adenine dinucleotide oxidized + hydron + NADH(2-) -> FADH2(2-) + NAD(1-)  (cytosol)
   Genes: MPCEIHND_01858

88. Fe(III) reduction (__Ecoli_panGEMs__FE3Ri)
   FADH2(2-) + 2 iron(3+) -> Flavin adenine dinucleotide oxidized + 2 iron(2+) + 2 hydron  (cytosol)
   Genes: MPCEIHND_01858

89. Sirohydrochlorin ferrochelatase (__Ecoli_panGEMs__SHCHF)
   iron(2+) + Sirohydrochlorin -> 3 hydron + siroheme(8-)  (cytosol)
   Genes: MPCEIHND_01383

90. FMN reductase (__Ecoli_panGEMs__FMNRx2)
   FMN + hydron + NADPH(4-) -> FMNH2(2-) + NADP(3-)  (cytosol)
   Genes: MPCEIHND_01858 or MPCEIHND_03295 or (MPCEIHND_00788 and MPCEIHND_00787)

91. FMNH2-dependent monooxygenase (__Ecoli_panGEMs__FDMO)
   FMNH2(2-) + isethionate + dioxygen -> FMN + (Z)-1,2-ethenediol + water + hydron + sulfite  (cytosol)
   Genes: MPCEIHND_03293

92. Acid phosphatase (FMN) (__Ecoli_panGEMs__ACP1_FMN)
   FMN + water -> hydrogenphosphate + riboflavin  (cytosol)
   Genes: MPCEIHND_01829 or MPCEIHND_02806 or MPCEIHND_03186

93. Riboflavin kinase (__Ecoli_panGEMs__RBFK)
   ATP(4-) + riboflavin -> ADP(3-) + FMN + hydron  (cytosol)
   Genes: MPCEIHND_02415

94. FMN reductase (__Ecoli_panGEMs__FMNRx)
   FMN + hydron + NADH(2-) -> FMNH2(2-) + NAD(1-)  (cytosol)
   Genes: MPCEIHND_03295 or MPCEIHND_01858

95. FMNH2-dependent monooxygenase (ethanesulfonate) (__Ecoli_panGEMs__FDMO3)
   ethanesulfonate + FMNH2(2-) + dioxygen -> acetaldehyde + FMN + water + hydron + sulfite  (cytosol)
   Genes: MPCEIHND_03293

96. 5,10-methylenetetrahydrofolate reductase (NADH) (__Ecoli_panGEMs__MTHFR2)
   2 hydron + (6R)-5,10-methylenetetrahydrofolate(2-) + NADH(2-) -> 5-Methyltetrahydrofolate + NAD(1-)  (cytosol)
   Genes: MPCEIHND_01960

97. Methionine synthase (__Ecoli_panGEMs__METS)
   5-Methyltetrahydrofolate + L-homocysteine zwitterion -> hydron + L-methionine + (6S)-5,6,7,8-tetrahydrofolate(2-)  (cytosol)
   Genes: MPCEIHND_02037 or MPCEIHND_01845

98. Beta-ketoacyl-ACP synthase (2) (__Ecoli_panGEMs__KAS15)
   acetyl-CoA(4-) + hydron + Malonyl-[acyl-carrier protein] -> Acetoacetyl-ACP + carbon dioxide + coenzyme A(4-)  (cytosol)
   Genes: MPCEIHND_03479

99. 3-oxoacyl-[acyl-carrier-protein] reductase (n-C4:0) (__Ecoli_panGEMs__3OAR40)
   Acetoacetyl-ACP + hydron + NADPH(4-) <-> (3R)-3-Hydroxyacyl-[acyl-carrier protein] + NADP(3-)  (cytosol)
   Genes: MPCEIHND_03481

100. 3-hydroxyacyl-[acyl-carrier-protein] dehydratase (n-C4:0) (__Ecoli_panGEMs__3HAD40)
   (3R)-3-Hydroxyacyl-[acyl-carrier protein] -> But-2-enoyl-[acyl-carrier protein] + water  (cytosol)
   Genes: MPCEIHND_03312 or MPCEIHND_02564

101. Enoyl-[acyl-carrier-protein] reductase (NADPH) (n-C4:0) (__Ecoli_panGEMs__EAR40y)
   But-2-enoyl-[acyl-carrier protein] + hydron + NADPH(4-) -> Butyryl-ACP (n-C4:0ACP) + NADP(3-)  (cytosol)
   Genes: MPCEIHND_03673

102. 3-oxoacyl-[acyl-carrier-protein] synthase (n-C6:0) (__Ecoli_panGEMs__3OAS60)
   Butyryl-ACP (n-C4:0ACP) + hydron + Malonyl-[acyl-carrier protein] -> 3-Oxohexanoyl-[acyl-carrier protein] + Acyl carrier protein + carbon dioxide  (cytosol)
   Genes: MPCEIHND_03483 or MPCEIHND_00324

103. 3-oxoacyl-[acyl-carrier-protein] reductase (n-C6:0) (__Ecoli_panGEMs__3OAR60)
   3-Oxohexanoyl-[acyl-carrier protein] + hydron + NADPH(4-) <-> (R)-3-Hydroxyhexanoyl-[acyl-carrier protein] + NADP(3-)  (cytosol)
   Genes: MPCEIHND_03481

104. 3-hydroxyacyl-[acyl-carrier-protein] dehydratase (n-C6:0) (__Ecoli_panGEMs__3HAD60)
   (R)-3-Hydroxyhexanoyl-[acyl-carrier protein] -> water + Trans-Hex-2-enoyl-[acyl-carrier protein]  (cytosol)
   Genes: MPCEIHND_03312 or MPCEIHND_02564

105. Enoyl-[acyl-carrier-protein] reductase (NADPH) (n-C6:0) (__Ecoli_panGEMs__EAR60y)
   hydron + NADPH(4-) + Trans-Hex-2-enoyl-[acyl-carrier protein] -> Hexanoyl-ACP (n-C6:0ACP) + NADP(3-)  (cytosol)
   Genes: MPCEIHND_03673

106. 3-oxoacyl-[acyl-carrier-protein] synthase (n-C8:0) (__Ecoli_panGEMs__3OAS80)
   hydron + Hexanoyl-ACP (n-C6:0ACP) + Malonyl-[acyl-carrier protein] -> 3-Oxooctanoyl-[acyl-carrier protein] + Acyl carrier protein + carbon dioxide  (cytosol)
   Genes: MPCEIHND_00324 or MPCEIHND_03483

107. 3-oxoacyl-[acyl-carrier-protein] reductase (n-C8:0) (__Ecoli_panGEMs__3OAR80)
   3-Oxooctanoyl-[acyl-carrier protein] + hydron + NADPH(4-) <-> (R)-3-Hydroxyoctanoyl-[acyl-carrier protein] + NADP(3-)  (cytosol)
   Genes: MPCEIHND_03481

108. 3-hydroxyacyl-[acyl-carrier-protein] dehydratase (n-C8:0) (__Ecoli_panGEMs__3HAD80)
   (R)-3-Hydroxyoctanoyl-[acyl-carrier protein] -> water + Trans-Oct-2-enoyl-[acyl-carrier protein]  (cytosol)
   Genes: MPCEIHND_03312 or MPCEIHND_02564

109. Enoyl-[acyl-carrier-protein] reductase (NADPH) (n-C8:0) (__Ecoli_panGEMs__EAR80y)
   hydron + NADPH(4-) + Trans-Oct-2-enoyl-[acyl-carrier protein] -> NADP(3-) + Octanoyl-ACP (n-C8:0ACP)  (cytosol)
   Genes: MPCEIHND_03673

110. Fatty-acyl-ACP hydrolase (__Ecoli_panGEMs__FA80ACPHi)
   water + Octanoyl-ACP (n-C8:0ACP) -> Acyl carrier protein + hydron + octanoate  (cytosol)
   Genes: MPCEIHND_02764

111. CDP-diacylglycerol synthetase (n-C16:1) (__Ecoli_panGEMs__DASYN161)
   CTP(4-) + hydron + 1,2-dihexadec-9-enoyl-sn-glycerol 3-phosphate -> CDP-1,2-dihexadec-9-enoylglycerol + diphosphate(3-)  (cytosol)
   Genes: MPCEIHND_02559

112. CDP-Diacylglycerol pyrophostatase (n-C16:1) (__Ecoli_panGEMs__CDAPPA161)
   CDP-1,2-dihexadec-9-enoylglycerol + water -> cytidine 5'-monophosphate(2-) + 2 hydron + 1,2-dihexadec-9-enoyl-sn-glycerol 3-phosphate  (cytosol)
   Genes: MPCEIHND_01937

113. Phosphatidate phosphatase (n-C16:1) (__Ecoli_panGEMs__PAPA161)
   water + 1,2-dihexadec-9-enoyl-sn-glycerol 3-phosphate -> 1,2-di-palmitoleoyl-2-sn-glycerol + hydrogenphosphate  (cytosol)
   Genes: MPCEIHND_03662

114. Diacylglycerol kinase (n-C16:1) (__Ecoli_panGEMs__DAGK161)
   1,2-di-palmitoleoyl-2-sn-glycerol + ATP(4-) -> ADP(3-) + hydron + 1,2-dihexadec-9-enoyl-sn-glycerol 3-phosphate  (cytosol)
   Genes: MPCEIHND_02062

115. Ribonucleoside-diphosphate reductase (ADP) (glutaredoxin) (__Ecoli_panGEMs__RNDR1b)
   ADP(3-) + Glutaredoxin (reduced) -> dADP(3-) + Glutaredoxin (oxidized) + water  (cytosol)
   Genes: (MPCEIHND_00698 and MPCEIHND_00699 and MPCEIHND_03453) or (MPCEIHND_00698 and MPCEIHND_00699 and MPCEIHND_01636) or (MPCEIHND_03207 and MPCEIHND_00698 and MPCEIHND_00699) or (MPCEIHND_00698 and MPCEIHND_00699 and MPCEIHND_04076)